Beta-alanine metabolism in Homo sapiens
Subsystem of blankName (saracardoso/Metabolic_Models), a genome-scale metabolic model of Homo sapiens. It holds 13 reactions and 19 genes.

reaction | equation | compartment | EC | gene rule | PMID
MAR04078 | H2O + O2 + spermine -> 3-amino-propanal + H2O2 + spermidine | cytosol | 1.5.3.17 | SMOX | - Closed in the default model.
MAR04079 | 3-amino-propanal + H2O + NADP+ -> beta-alanine + 2 H+ + NADPH | cytosol | 1.2.1.3 | ALDH3A2 or ALDH2 or ALDH1B1 or ALDH9A1 or ALDH7A1 | - Closed in the default model.
MAR04425 | ATP + beta-alanine + histidine -> AMP + carnosine + H+ + PPi | cytosol | 6.3.2.11 | CARNS1 | 448355, 487087
MAR04427 | carnosine + H2O -> beta-alanine + histidine | cytosol | 3.4.13.3, 3.4.13.20 | CNDP2 or CNDP1 | 2334521, 4026801 Closed in the default model.
MAR07993 | 3-amino-propanal + H2O + NAD+ -> beta-alanine + 2 H+ + NADH | cytosol | 1.2.1.3 | ALDH3A2 or ALDH2 or ALDH1B1 or ALDH9A1 or ALDH7A1 | - Closed in the default model.
MAR07991 | H2O + O2 + spermidine -> 1,3-diaminopropane + 4-aminobutanal + H2O2 | cytosol | - | - | - Closed in the default model.
MAR07992 | 1,3-diaminopropane + H2O + O2 -> 3-amino-propanal + H+ + H2O2 + NH3 | cytosol | 1.4.3.6, 1.4.3.21, 1.4.3.22 | AOC1 or AOC3 or AOC2 | - Closed in the default model.
1, 3-Diaminopropane:Oxygen Oxidoreductase (Deaminating) | 1,3-diaminopropane + H2O + O2 -> 3-amino-propanal + H2O2 + NH4+ | cytosol | 1.4.3.6 | AOC1 or AOC3 or AOC2 | 15035803, 8920635, 9653080 Closed in the default model.
MAR04689 | 4-aminobutanal + H2O + NAD+ -> 4-aminobutyrate + 2 H+ + NADH | cytosol | - | ALDH9A1 | -
MAR04174 | aspartate + H+ -> beta-alanine + CO2 | cytosol | 4.1.1.11, 4.1.1.15 | GAD1 or GAD2 | 10411630, 12887686, 1516767, 2878977, 6387051, 6707648
MAR04330 | 3-oxopropanoate + glutamate <-> AKG + beta-alanine | mitochondria | 2.6.1.55, 2.6.1.19 | ABAT | 10447691, 23842, 3113494, 3132542, 4154214, 4719123, 7851425
MAR04347 | 3-ureidopropionate + H+ + H2O -> beta-alanine + CO2 + NH3 | cytosol | 3.5.1.6 | UPB1 | 10542323, 15638804, 3678231 Closed in the default model.
MAR04735 | acrylyl-CoA + H2O <-> 3-hydroxypropionyl-CoA | mitochondria | 4.2.1.17 | HADHA and EHHADH and ECHS1 | 10671535